Reactions with no subsystem in Geobacillus sp. (strain Y412MC52) (part 1 of 5)
Subsystem of Path2Models BMID000000141119, a genome-scale metabolic model of Geobacillus sp. (strain Y412MC52). It holds 758 reactions and 535 genes.

- H2O + cystathionine <=> homocysteine zwitterion + NH4(+) + pyruvate in the intracellular. Cystathionine L-homocysteine-lyase (deaminating) (EC 4.4.1.8), encoded by GYMC52_0793 or GYMC52_2573 or GYMC52_3035.
- H(+) + 2 L-methionine zwitterion <=> S-methyl-L-methionine zwitterion + homocysteine zwitterion in the intracellular. MNXR2930_i (EC 2.1.1.10), encoded by MetaCyc_GH52_720_MONOMER.
- H(+) + diphosphate(3-) + N-acetylmuramoyl-L-alanyl-D-isoglutaminyl-N-(β-D-asparaginyl)-L-lysyl-D-alanyl-D-alanine-diphosphoundecaprenyl-N-acetylglucosamine + AMP <=> N-acetylmuramoyl-L-alanyl-D-isoglutaminyl-N-(β-D-asparatyl)-L-lysyl-D-alanyl-D-alanine-diphosphoundecaprenyl-N-acetylglucosamine + NH4(+) + ATP in the intracellular. MNXR21397_i (EC 6.3.1.-), encoded by MetaCyc_GH52_896_MONOMER.
- H2O + a [protein]-L-glutamine <=> NH4(+) + peptidyl-glutamate in the intracellular. MNXR61902_i (EC 3.5.1.44), encoded by MetaCyc_GH52_1223_MONOMER.
- methanol + peptidyl-glutamate <=> a protein-L-glutamate--O5-methyl-ester + H2O in the intracellular. MNXR62022_i (EC 3.1.1.61), encoded by MetaCyc_GH52_1223_MONOMER.
- S-adenosyl-L-methionine + peptidyl-glutamate <=> a protein-L-glutamate--O5-methyl-ester + S-adenosyl-L-homocysteine in the intracellular. MNXR61903_i (EC 2.1.1.80), encoded by MetaCyc_GH52_2285_MONOMER.
- H(+) + S-adenosyl-L-homocysteine + acetate + precorrin-6A <=> precorrin-5(8-) + S-adenosyl-L-methionine + H2O in the intracellular. MNXR32316_i (EC 2.1.1.152), encoded by MetaCyc_GH52_1830_MONOMER.
- 2 H(+) + S-adenosyl-L-methionine + cobalt-precorrin-7 <=> CO(2) + S-adenosyl-L-homocysteine + cobalt-precorrin-8x in the intracellular. MNXR9219_i (EC 2.1.1.196), encoded by MetaCyc_GH52_1831_MONOMER.
- cobalt-precorrin-8x <=> cobyrinate in the intracellular. MNXR37818_i, encoded by MetaCyc_GH52_1833_MONOMER.
- 2 H2O + 2 ATP + 2 L-glutamine zwitterion + cobyrinate <=> 3 H(+) + 2 ADP + 2 L-glutamate + 2 phosphate + cob(II)yrinic acid a,c diamide(4-) in the intracellular. MNXR63614_i (EC 6.3.5.11), encoded by MetaCyc_GH52_3730_MONOMER or MetaCyc_GH52_1222_MONOMER or MetaCyc_GH52_1827_MONOMER or MetaCyc_GH52_3702_MONOMER.
- 3 H(+) + flavin mononucleotide + 2 cob(I)yrinate a,c-diamide <=> FMNH2 + 2 cob(II)yrinic acid a,c diamide(4-) in the intracellular. MNXR62101_i (EC 1.16.8.1), no gene assigned.
- H(+) + NADH(2-) + FMNH2 + dioxygen <=> 5,6-dimethylbenzimidazole + D-erythrose 4-phosphate(2-) + unknown + NAD(+) in the intracellular. MNXR23444_i (EC 1.14.99.40), no gene assigned.
- H2O + prop-2-ynal + NAD(+) <=> 2 H(+) + NADH(2-) + propynoate in the intracellular. 2-Propyn-1-al:NAD+ oxidoreductase (EC 1.2.1.3), encoded by GYMC52_0375 or GYMC52_1435 or GYMC52_3326.
- CoA + pyruvate + NAD(+) <=> NADH(2-) + CO(2) + acetyl-CoA(4-) in the intracellular. pyruvate:NAD+ 2-oxidoreductase (CoA-acetylating) (EC 1.2.1.-, 1.2.1.51, 1.2.4.1, 1.8.1.4, 2.3.1.12), encoded by GYMC52_0639 or GYMC52_0640 or GYMC52_0641 or GYMC52_0958 or GYMC52_0959 or GYMC52_0960 or GYMC52_0961 or GYMC52_1982 or GYMC52_1983 or GYMC52_2401 or GYMC52_3348 or GYMC52_3349 or GYMC52_3350 or MetaCyc_GH52_1036_MONOMER.
- acetyl-CoA(4-) + Carboxybiotin-carboxyl-carrier protein <=> malonyl-CoA(5-) + Holo-[carboxylase] in the intracellular. Acetyl-CoA:carbon-dioxide ligase (ADP-forming) (EC 6.4.1.2), encoded by GYMC52_1567 or GYMC52_1568 or GYMC52_2421 or GYMC52_2422 or GYMC52_2776 or GYMC52_2777.
- ATP + bicarbonate + Holo-[carboxylase] <=> Carboxybiotin-carboxyl-carrier protein + ADP + phosphate in the intracellular. biotin-carboxyl-carrier-protein:carbon-dioxide ligase (ADP-forming) (EC 6.3.4.14), encoded by GYMC52_1567 or GYMC52_2421 or GYMC52_1568 or GYMC52_2422 or GYMC52_2776 or GYMC52_2777.
- 5,6,7,8-tetrahydrosarcinapterin + acetyl-CoA(4-) <=> 5-methyltetrahydrosarcinapterin(4-) + CoA + carbon monoxide(1+) in the intracellular. Tetrahydrosarcinapterin + Acetyl-CoA <=> 5-Methyl-H4SPT + CoA + CO (EC 2.3.1.-), encoded by GYMC52_0379.
- CoA + 3-oxo-fatty acyl-CoA(4-) <=> acetyl-CoA(4-) + a 2,3,4-saturated fatty acyl CoA in the intracellular. MNXR61995_i (EC 2.3.1.16), encoded by MetaCyc_GH52_2907_MONOMER or MetaCyc_GH52_3224_MONOMER.
- CoA + 3-oxodecanoyl-CoA <=> acetyl-CoA(4-) + octanoyl-CoA(4-) in the intracellular. MNXR63113_i (EC 2.3.1.16), no gene assigned.
- CoA + 4-hydroxybenzoyl-acetyl-CoA <=> acetyl-CoA(4-) + 4-hydroxybenzoyl-CoA(4-) in the intracellular. MNXR21332_i (EC 2.3.1.16), encoded by MetaCyc_GH52_2907_MONOMER or MetaCyc_GH52_3224_MONOMER.
- CoA + 3-oxohexanoyl-CoA <=> acetyl-CoA(4-) + butanoyl-CoA in the intracellular. MNXR62627_i (EC 2.3.1.16), no gene assigned.
- CoA + 3,22-dioxochol-4-en-24-oyl-CoA <=> acetyl-CoA(4-) + 3-oxo-23,24-bisnorchol-4-en-22-oyl-CoA in the intracellular. MNXR22325_i (EC 2.3.1.16), encoded by MetaCyc_GH52_2907_MONOMER or MetaCyc_GH52_3224_MONOMER.
- CoA + a [methyl-Co(III) corrinoid Fe-S protein] + carbon monoxide <=> acetyl-CoA(4-) + a [Co(I) corrinoid Fe-S protein] in the intracellular. MNXR61853_i (EC 2.3.1.169), no gene assigned.
- 5-methyltetrahydrofolate(2-) + a [Co(I) corrinoid Fe-S protein] <=> (6S)-5,6,7,8-tetrahydrofolate + a [methyl-Co(III) corrinoid Fe-S protein] in the intracellular. MNXR20546_i (EC 2.1.1.258), no gene assigned.
- (6S)-5,6,7,8-tetrahydrofolate + N-formylmethionyl-tRNA(fMet) <=> 10-formyltetrahydrofolate(2-) + L-methionyl-tRNA(fMet) in the intracellular. MNXR62026_i (EC 2.1.2.9), encoded by MetaCyc_GH52_1151_MONOMER.
- a [glycine-cleavage complex H protein] N6-aminomethyldihydrolipoyl-L-lysine + (6S)-5,6,7,8-tetrahydrofolate <=> a [glycine-cleavage complex H protein] N6-dihydrolipoyl-L-lysine + NH4(+) + (6R)-5,10-methylenetetrahydrofolate in the intracellular. MNXR20390_i (EC 2.1.2.10), no gene assigned.
- H(+) + NADH(2-) + a [glycine-cleavage complex H protein] N6-lipoyl-L-lysine <=> a [glycine-cleavage complex H protein] N6-dihydrolipoyl-L-lysine + NAD(+) in the intracellular. MNXR23378_i (EC 1.8.1.4), encoded by MetaCyc_GH52_1036_MONOMER or MetaCyc_GH52_2495_MONOMER.
- CoA + 2-oxoglutarate + NAD(+) <=> NADH(2-) + CO(2) + succinyl-CoA(5-) in the intracellular. 2-Oxoglutarate dehydrogenase complex (EC 1.2.1.52, 1.2.4.2, 1.8.1.4, 2.3.1.61), encoded by GYMC52_0923 or GYMC52_0924 or GYMC52_0961 or GYMC52_1214 or GYMC52_1215 or GYMC52_2401.
- H(+) + 3-methyl-2-oxobutanoate + Enzyme N6-(lipoyl)lysine <=> CO(2) + [Dihydrolipoyllysine-residue (2-methylpropanoyl)transferase] S-(2-methylpropanoyl)dihydrolipoyllysine in the intracellular. 3-methyl-2-oxobutanoate:[dihydrolipoyllysine-residue (2-methylpropanoyl)transferase] lipoyllysine 2-oxidoreductase (decarboxylating, acceptor-2-methylpropanoylating) (EC 1.2.4.4), encoded by GYMC52_2399 or GYMC52_2400.
- H(+) + (S)-3-methyl-2-oxovalerate + Enzyme N6-(lipoyl)lysine <=> CO(2) + [Dihydrolipoyllysine-residue (2-methylpropanoyl)transferase] S-(2-methylbutanoyl)dihydrolipoyllysine in the intracellular. (S)-3-Methyl-2-oxopentanoate:[dihydrolipoyllysine-residue (2-methylpropanoyl)transferase] lipoyllysine 2-oxidoreductase (decarboxylating, acceptor-2-methylpropanoylating) (EC 1.2.4.4), encoded by GYMC52_2399 or GYMC52_2400.
- H(+) + 4-methyl-2-oxopentanoate + Enzyme N6-(lipoyl)lysine <=> CO(2) + [Dihydrolipoyllysine-residue (2-methylpropanoyl)transferase] S-(3-methylbutanoyl)dihydrolipoyllysine in the intracellular. 4-methyl-2-oxopentanoate:[dihydrolipoyllysine-residue (2-methylpropanoyl)transferase] lipoyllysine 2-oxidoreductase (decarboxylating, acceptor-2-methylpropanoylating) (EC 1.2.4.4), encoded by GYMC52_2399 or GYMC52_2400.
- 2 H(+) + 2-oxoglutarate + Enzyme N6-(lipoyl)lysine <=> CO(2) + [Dihydrolipoyllysine-residue succinyltransferase] S-succinyldihydrolipoyllysine in the intracellular. 2-oxoglutarate:[dihydrolipoyllysine-residue succinyltransferase]-lipoyllysine 2-oxidoreductase (decarboxylating, acceptor-succinylating) (EC 1.2.4.2), encoded by GYMC52_0923 or GYMC52_0924 or GYMC52_0961 or GYMC52_1214 or GYMC52_1215 or GYMC52_2401.
- H(+) + formate <=> CO(2) + H2 in the intracellular. R09094, encoded by GYMC52_0462.
- NAD(+) + (2R,3S)-3-isopropylmalate(2-) <=> NADH(2-) + CO(2) + 4-methyl-2-oxopentanoate in the intracellular. RXN-13158.c (EC 1.1.1.85), encoded by GYMC52_2693 or MetaCyc_GH52_2787_MONOMER.
- CoA + 4-methyl-2-oxopentanoate + NAD(+) <=> NADH(2-) + CO(2) + isovaleryl-CoA in the intracellular. MNXR61624_i (EC 1.2.1.-), encoded by MetaCyc_GH52_2494_MONOMER.
- a [apo BCAA dehydrogenase E2 protein] N6-S-[3-methylbutanoyl]dihydrolipoyl-L-lysine + CoA <=> an [apo BCAA dehydrogenase E2 protein] N6-dihydrolipoyl-L-lysine + isovaleryl-CoA in the intracellular. MNXR61993_i (EC 2.3.1.168), no gene assigned.
- isobutyryl-CoA + an [apo BCAA dehydrogenase E2 protein] N6-dihydrolipoyl-L-lysine <=> an [apo BCAA dehydrogenase E2 protein] N6-S-[2-methylpropanoyl]dihydrolipoyl-L-lysine + CoA in the intracellular. MNXR19382_i (EC 2.3.1.168), no gene assigned.
- H(+) + 3-methyl-2-oxobutanoate + an [apo BCAA dehydrogenase E2 protein] N6-lipoyl-L-lysine <=> an [apo BCAA dehydrogenase E2 protein] N6-S-[2-methylpropanoyl]dihydrolipoyl-L-lysine + CO(2) in the intracellular. MNXR61463_i (EC 1.2.4.4), encoded by MetaCyc_GH52_2494_MONOMER or MetaCyc_GH52_3464_MONOMER.
- a cis-delta7-C26:1-[acp] + a malonyl-[acp] <=> a cis-delta9-3-oxo-C28:1-[acp] + CO(2) + holo-[acyl-carrier protein] in the intracellular. MNXR64033_i (EC 2.3.1.41), encoded by MetaCyc_GH52_804_MONOMER.
- H(+) + a cis-delta9-3-oxo-C28:1-[acp] + NADPH <=> a cis-delta9-3-hydroxyC28:1-[acp] + NADP(+) in the intracellular. MNXR64035_i (EC 1.1.1.100), encoded by MetaCyc_GH52_1170_MONOMER.
- H(+) + cobalt-precorrin-6A + NADPH <=> cobalt-precorrin-6B + NADP(+) in the intracellular. MNXR1262_i, encoded by MetaCyc_GH52_1834_MONOMER.
- H(+) + S-adenosyl-L-homocysteine + cobalt-precorrin-7 <=> S-adenosyl-L-methionine + cobalt-precorrin-6B in the intracellular. MNXR17541_i (EC 2.1.1.-), encoded by MetaCyc_GH52_1831_MONOMER.
- 2 H(+) + S-adenosyl-L-homocysteine + cobalt-precorrin-6A <=> S-adenosyl-L-methionine + cobalt-precorrin-5B in the intracellular. MNXR9218_i (EC 2.1.1.195), encoded by MetaCyc_GH52_1832_MONOMER.
- H2O + cobalt-precorrin-5A <=> H(+) + cobalt-precorrin-5B + acetaldehyde in the intracellular. MNXR9226_i (EC 3.7.1.12), encoded by MetaCyc_GH52_1828_MONOMER.
- 2 H2O + acetaldehyde <=> hydrogen peroxide + ethanol in the intracellular. MNXR1047_i (EC 1.11.1.6), encoded by MetaCyc_GH52_1745_MONOMER or MetaCyc_GH52_2317_MONOMER.
- ethanol + phosphate <=> ethyl phosphate(2-) + H2O in the intracellular. MNXR23435_i (EC 3.1.3.1), encoded by MetaCyc_GH52_2830_MONOMER.
- H(+) + pyruvate <=> CO(2) + acetaldehyde in the intracellular. pyruvate carboxy-lyase (acetaldehyde-forming) (EC 4.1.1.1, 4.1.1.7, 4.1.1.72, 4.1.1.74, 4.1.1.82), encoded by MetaCyc_GH52_3248_MONOMER or MetaCyc_GH52_3249_MONOMER.
- nitroethane + dioxygen <=> nitrite + acetaldehyde + MNXM9214_i in the intracellular. MNXR19333_i (EC 1.13.12.16), encoded by MetaCyc_GH52_1041_MONOMER or MetaCyc_GH52_1903_MONOMER or MetaCyc_GH52_2077_MONOMER.
- 4-fluoro-L-threonine zwitterion + acetaldehyde <=> L-threonine zwitterion + fluoroacetaldehyde in the intracellular. fluoroacetaldehyde:L-threonine aldehydetransferase (EC 2.2.1.8), no gene assigned.
- H2O + fluoroacetaldehyde + NAD(+) <=> 2 H(+) + NADH(2-) + fluoroacetate in the intracellular. fluoroacetaldehyde:NAD+ oxidoreductase (EC 1.2.1.69), no gene assigned.
- H2O + NAD(+) + precorrin-3B <=> H(+) + NADH(2-) + precorrin-3A(7-) + dioxygen in the intracellular. MNXR37261_i (EC 1.14.13.83), no gene assigned.
- H2O + octanal + NAD(+) <=> 2 H(+) + NADH(2-) + octanoate in the intracellular. MNXR20704_i (EC 1.2.1.3), encoded by MetaCyc_GH52_211_MONOMER or MetaCyc_GH52_425_MONOMER or MetaCyc_GH52_1511_MONOMER or MetaCyc_GH52_1971_MONOMER or MetaCyc_GH52_1977_MONOMER or MetaCyc_GH52_2055_MONOMER or MetaCyc_GH52_2081_MONOMER or MetaCyc_GH52_2902_MONOMER or MetaCyc_GH52_3441_MONOMER.
- H(+) + NADH(2-) + keto-D-fructuronate <=> D-mannonate + NAD(+) in the intracellular. MNXR37188_i (EC 1.1.1.57), no gene assigned.
- NAD(+) <=> cyclic ADP-ribose: C15H20N5O13P2 + nicotinamide in the intracellular. RXN-13872, no gene assigned.
- cyclic ADP-ribose: C15H20N5O13P2 + H2O <=> ADP-D-ribose + H(+) in the intracellular. RXN-13873, no gene assigned.
- CoA + 3-methyl-2-oxobutanoate + NAD(+) <=> NADH(2-) + CO(2) + isobutyryl-CoA in the intracellular. 3-methyl-2-oxobutanoate:NAD+ oxidoreductase (CoA-mehtylpropanoylating) (EC 1.2.1.25), encoded by MetaCyc_GH52_2493_MONOMER.
- a 3-oxo-cis-Δ9-hexadecenoyl-[acp] + CO(2) + holo-[acyl-carrier protein] <=> a cis-Δ7-tetradecenoyl-[acp] + a malonyl-[acp] in the intracellular. MNXR37316_i (EC 2.3.1.41), encoded by MetaCyc_GH52_804_MONOMER.
- H(+) + a trans-Δ3-cis-Δ7-tetradecenoyl-[acp] + NADPH <=> a cis-Δ7-tetradecenoyl-[acp] + NADP(+) in the intracellular. MNXR20967_i (EC 1.3.1.10), no gene assigned.
- a (1'-hydroxy-3',5'-dioxo-2'-(3''-oxobutanoyl)cyclohexyl)-3,5-dioxohexanethioate-[PKS-acp] + NADPH <=> a (1',5'-dihydroxy-3'-oxo-2'-(3''-oxobutanoyl)cyclohexyl)-3,5-dioxohexanethioate-[PKS-acp] + NADP(+) in the intracellular. MNXR24381_i (EC 1.3.1.-), encoded by MetaCyc_GH52_1846_MONOMER or MetaCyc_GH52_2023_MONOMER or MetaCyc_GH52_2396_MONOMER.
- H(+) + H(+) + apo-4'-lycopenoate + NADPH <=> apo-4'-lycopenal + H2O + NADP(+) in the intracellular. MNXR62516_i (EC 1.2.1.-), encoded by MetaCyc_GH52_211_MONOMER or MetaCyc_GH52_425_MONOMER or MetaCyc_GH52_1511_MONOMER or MetaCyc_GH52_1971_MONOMER or MetaCyc_GH52_1977_MONOMER or MetaCyc_GH52_2055_MONOMER or MetaCyc_GH52_2081_MONOMER or MetaCyc_GH52_2902_MONOMER or MetaCyc_GH52_3441_MONOMER.
- H2O + aldehyde + NADP(+) <=> 2 H(+) + NADPH + fatty acid anion in the intracellular. aldehyde:NADP+ oxidoreductase (EC 1.2.1.4, 1.2.1.5), encoded by MetaCyc_GH52_211_MONOMER or MetaCyc_GH52_425_MONOMER or MetaCyc_GH52_1511_MONOMER or MetaCyc_GH52_1971_MONOMER or MetaCyc_GH52_1977_MONOMER or MetaCyc_GH52_2055_MONOMER or MetaCyc_GH52_2081_MONOMER or MetaCyc_GH52_2902_MONOMER or MetaCyc_GH52_3441_MONOMER.
- H2O + 1,2-diacyl-sn-glycerol <=> H(+) + 2-acylglycerol + fatty acid anion in the intracellular. 1,2-Diacyl-sn-glycerol acylhydrolase (EC 3.1.1.-, 3.1.1.3), no gene assigned.
- 2-acylglycerol <=> a monoacylglycerol in the intracellular. MNXR63184_i, no gene assigned.
- H(+) + fatty acid anion + a primary alcohol <=> carboxylic ester + H2O in the intracellular. Carboxylic-ester hydrolase (EC 3.1.1.1), encoded by MetaCyc_GH52_3266_MONOMER or MetaCyc_GH52_3270_MONOMER.
- H(+) + fatty acid anion + phosphate <=> acyl monophosphate + H2O in the intracellular. Acyl phosphate phosphohydrolase (EC 3.6.1.7), encoded by MetaCyc_GH52_459_MONOMER.
- H2O + an N-acylated aliphatic-L-amino acid <=> fatty acid anion + an aliphatic L-amino acid in the intracellular. MNXR61872_i (EC 3.5.1.14), encoded by MetaCyc_GH52_3486_MONOMER.
- H2O + monocarboxylic acid amide <=> H(+) + NH4(+) + fatty acid anion in the intracellular. Monocarboxylic acid amide amidohydrolase (EC 3.5.1.4), encoded by MetaCyc_GH52_326_MONOMER or MetaCyc_GH52_1390_MONOMER.
- an alkylamine + a [protein]-L-glutamine <=> NH4(+) + a protein-N5-alkylglutamine in the intracellular. MNXR61515_i (EC 2.3.2.13), encoded by MetaCyc_GH52_3125_MONOMER.
- H(+) + thioredoxin + glycine + phosphate <=> thioredoxin disulfide + NH4(+) + H2O + acetyl phosphate(2-) in the intracellular. acetyl-phosphate ammonia:thioredoxin disulfide oxidoreductase(glycine-forming) (EC 1.21.4.2), no gene assigned.
- H2O + 4-aminoimidazole <=> 2 H(+) + NH4(+) + 4-imidazolone in the intracellular. MNXR37249_i (EC 3.5.4.8), no gene assigned.
- H(+) + H2O + 4-imidazolone <=> N-formimidoylglycine zwitterion in the intracellular. MNXR37275_i (EC 3.5.2.-), no gene assigned.
- H(+) + 2-iminoacetate + H2O <=> NH4(+) + glyoxylate in the intracellular. MNXR62931_i (EC 1.4.3.19), no gene assigned.
- D-threo-isocitrate(3-) <=> succinate(2-) + glyoxylate in the intracellular. MNXR3074_i (EC 4.1.3.1), encoded by MetaCyc_GH52_677_MONOMER.
- H2O + sarcosine + dioxygen <=> hydrogen peroxide + methylammonium + glyoxylate in the intracellular. sarcosine:oxygen oxidoreductase (deaminating) (EC 1.4.3.19), encoded by MetaCyc_GH52_610_MONOMER.
- H2O + N-ethylglycine zwitterion + dioxygen <=> hydrogen peroxide + glyoxylate + ethylamine in the intracellular. N-ethylglycine:oxygen oxidoreductase (deaminating) (EC 1.4.3.19), encoded by MetaCyc_GH52_610_MONOMER.
- AH2 + fumarate(2-) <=> succinate(2-) + an oxidized electron acceptor in the intracellular. succinate:acceptor oxidoreductase (EC 1.3.99.1), encoded by GYMC52_2707 or GYMC52_2708 or GYMC52_2709 or MetaCyc_GH52_1457_MONOMER or MetaCyc_GH52_2801_MONOMER or MetaCyc_GH52_2802_MONOMER.
- AH2 + (2E)-3-[(3aS,4S,5R,7aS)-5-hydroxy-7a-methyl-1-oxo-octahydro-1H-inden-4-yl]prop-2-enoyl-CoA <=> 5-hydroxy-3-[(3aS,4S,5R,7aS)-7a-methyl-1,5-dioxo-octahydro-1H-inden-4-yl]propanoyl-CoA + an oxidized electron acceptor in the intracellular. MNXR62680_i (EC 1.3.99.-), encoded by MetaCyc_GH52_499_MONOMER.
- H(+) + NADPH + 3-[(3aS,4S,7aS)-7a-methyl-1,5-dioxo-octahydro-1H-inden-4-yl]propanoyl-CoA <=> 5-hydroxy-3-[(3aS,4S,5R,7aS)-7a-methyl-1,5-dioxo-octahydro-1H-inden-4-yl]propanoyl-CoA + NADP(+) in the intracellular. MNXR22342_i (EC 1.1.1.145), no gene assigned.
- glycolaldehyde + H(+) + NADPH <=> ethylene glycol + NADP(+) in the intracellular. RXN-14023, encoded by MetaCyc_GH52_211_MONOMER or MetaCyc_GH52_425_MONOMER or MetaCyc_GH52_1511_MONOMER or MetaCyc_GH52_1971_MONOMER or MetaCyc_GH52_1977_MONOMER or MetaCyc_GH52_2055_MONOMER or MetaCyc_GH52_2081_MONOMER or MetaCyc_GH52_2902_MONOMER or MetaCyc_GH52_3441_MONOMER.
- H(+) + a cis,cis-delta17,29-3-oxo-C48:2-[acp] + NADPH <=> a cis,cis-delta17,29-3-hydroxyC48:2-[acp] + NADP(+) in the intracellular. MNXR64079_i (EC 1.1.1.100), encoded by MetaCyc_GH52_1170_MONOMER.
- H(+) + mercury(0) + NADP(+) <=> Hg(2+) + NADPH in the intracellular. Hg:NADP+ oxidoreductase (EC 1.16.1.1), encoded by MetaCyc_GH52_3328_MONOMER.
- H(+) + phenylmercury acetate <=> Hg(2+) + benzene + acetate in the intracellular. MNXR20754_i (EC 4.99.1.2), no gene assigned.
- H(+) + thioredoxin + trioxidosulfanidosulfate(1-) + O-acetyl-L-serine zwitterion <=> thioredoxin disulfide + acetate + L-cysteine zwitterion + HSO(3)(-) in the intracellular. O3-acetyl-L-serine:thiosulfate 2-amino-2-carboxyethyltransferase (reducing, L-cysteine-forming) (EC 2.5.1.47, 2.5.1.49, 4.2.99.8), encoded by GYMC52_0065 or GYMC52_1489 or GYMC52_2574 or GYMC52_0278.
- citrate <=> acetate + oxaloacetate in the intracellular. citrate oxaloacetate-lyase (forming acetate from the pro-S carboxymethyl group of citrate) (EC 4.1.3.6), encoded by GYMC52_2771.
- H(+) + acetate + L-methionine zwitterion <=> methanethiol + O-acetyl-L-homoserine zwitterion in the intracellular. O-acetyl-L-homoserine:methanethiol 3-amino-3-carboxypropyltransferase (EC 2.5.1.49, 4.2.99.10), encoded by MetaCyc_GH52_719_MONOMER.
- 1-methylthio-xylulose 5-phosphate: C6H11O7PS + 2 H(+) <=> 1-deoxy-D-xylulose 5-phosphate(2-) + methanethiol in the intracellular. RXN-14007, no gene assigned.
- 2 CO(2) + methanethiol + ethene <=> 4-methylthio-2-oxobutanoate + hydroxyl in the intracellular. MNXR62620_i, no gene assigned.
- H(+) + Fe(2+) + hydrogen peroxide <=> Fe(3+) + H2O + hydroxyl in the intracellular. MNXR62621_i, no gene assigned.
- H(+) + 8-oxo-dGTP <=> dGTP(3-) + hydroxyl in the intracellular. MNXR62372_i, no gene assigned.
- H(+) + 8-oxo-GTP <=> GTP + hydroxyl in the intracellular. MNXR62371_i, no gene assigned.
- H2O + dGTP(3-) + an oxidized flavodoxin <=> a reduced flavodoxin + GTP in the intracellular. MNXR24366_i, no gene assigned.
- 7-oxoheptanoyl-[acyl-carrier-protein]: + an oxidized flavodoxin + H2O <=> a pimelyl-[acp] + a reduced flavodoxin + H(+) in the intracellular. RXN-13837, no gene assigned.
- H(+) + a pimelyl-[acp] + methanol <=> a pimelyl-[acp] methyl ester + H2O in the intracellular. MNXR21513_i (EC 3.1.1.85), no gene assigned.
- H(+) + an enoylpimelyl-[acp] methyl ester + NADPH <=> a pimelyl-[acp] methyl ester + NADP(+) in the intracellular. MNXR21512_i (EC 1.3.1.10), no gene assigned.
- H(+) + a cis-delta11-3-oxo-C30:1-[acp] + NADPH <=> a cis-delta11-3-hydroxyC30:1-[acp] + NADP(+) in the intracellular. MNXR64021_i (EC 1.1.1.100), encoded by MetaCyc_GH52_1170_MONOMER.
- H(+) + NADPH + a 3-oxo-palmitoyl-[acp] <=> an (R)-3-hydroxypalmitoyl-[acp] + NADP(+) in the intracellular. MNXR23882_i (EC 1.1.1.100), encoded by MetaCyc_GH52_1170_MONOMER.
- H2O + a trans hexadecenoyl-[acp] <=> an (R)-3-hydroxypalmitoyl-[acp] in the intracellular. MNXR20008_i (EC 4.2.1.59), no gene assigned.
- H(+) + a cis-delta21-3-oxo-C40:1-[acp] + NADPH <=> a cis-delta21-3-hydroxyC40:1-[acp] + NADP(+) in the intracellular. MNXR64043_i (EC 1.1.1.100), encoded by MetaCyc_GH52_1170_MONOMER.
- H(+) + a cis-delta19-3-oxo-C38:1-[acp] + NADPH <=> a cis-delta19-3-hydroxyC38:1-[acp] + NADP(+) in the intracellular. MNXR64012_i (EC 1.1.1.100), encoded by MetaCyc_GH52_1170_MONOMER.
- H(+) + a cis,cis-delta13,25-3-oxo-C44:2-[acp] + NADPH <=> a cis,cis-delta13,25-3-hydroxyC44:2-[acp] + NADP(+) in the intracellular. MNXR64031_i (EC 1.1.1.100), encoded by MetaCyc_GH52_1170_MONOMER.
- H(+) + a 3-oxo-cis-vaccenoyl-[acp] + NADPH <=> a (R)-3-hydroxy-cis-vaccenoyl-[acp] + NADP(+) in the intracellular. MNXR23892_i (EC 1.1.1.100), encoded by MetaCyc_GH52_1170_MONOMER.
- a (R)-3-hydroxy-cis-vaccenoyl-[acp] <=> a cis-vaccen-2-enoyl-[acp] + H2O in the intracellular. MNXR23893_i (EC 4.2.1.59), no gene assigned.
- H(+) + a cis-vaccen-2-enoyl-[acp] + NADPH <=> a cis-vaccenoyl-[acp] + NADP(+) in the intracellular. MNXR23894_i, no gene assigned.
- H(+) + cis-vaccenate + holo-[acyl-carrier protein] <=> a cis-vaccenoyl-[acp] + H2O in the intracellular. MNXR37890_i (EC 3.1.2.14), no gene assigned.
- H(+) + a 3-oxo-cis-Δ7-tetradecenoyl-[acp] + NADPH <=> a 3R-hydroxy cis Δ7-tetradecenoyl-[acp] + NADP(+) in the intracellular. MNXR20965_i (EC 1.1.1.100), encoded by MetaCyc_GH52_1170_MONOMER.
- a 3R-hydroxy cis Δ7-tetradecenoyl-[acp] <=> a trans-Δ3-cis-Δ7-tetradecenoyl-[acp] + H2O in the intracellular. MNXR20966_i (EC 4.2.1.59), no gene assigned.
- H(+) + a cis,cis-delta11,29-3-oxo-C48:2-[acp] + NADPH <=> a cis,cis-delta11,29-3-hydroxy C48:2-[acp] + NADP(+) in the intracellular. MNXR64085_i (EC 1.1.1.100), encoded by MetaCyc_GH52_1170_MONOMER.
- H(+) + a cis,cis-delta21,39-3-oxo-C58:2-[acp] + NADPH <=> a cis,cis-delta21,39-3-hydroxyC58:2-[acp] + NADP(+) in the intracellular. MNXR64074_i (EC 1.1.1.100), encoded by MetaCyc_GH52_1170_MONOMER.
- H(+) + 3-oxo-3-phenylpropionyl-CoA + NADPH <=> 3-hydroxy-3-phenylpropionyl-CoA + NADP(+) in the intracellular. MNXR63197_i, no gene assigned.
- H2O + (E)-cinnamoyl-CoA(4-) <=> 3-hydroxy-3-phenylpropionyl-CoA in the intracellular. MNXR22491_i, no gene assigned.
- H(+) + a cis,cis-delta7,19-3-oxo-C38:2-[acp] + NADPH <=> a cis,cis-delta7,19-3-hydroxyC38:2-[acp] + NADP(+) in the intracellular. MNXR64040_i (EC 1.1.1.100), encoded by MetaCyc_GH52_1170_MONOMER.
- H(+) + a 3-oxo-pimelyl-[acp] methyl ester + NADPH <=> a 3R-hydroxypimelyl-[acp] methyl ester + NADP(+) in the intracellular. MNXR21510_i (EC 1.1.1.100), encoded by MetaCyc_GH52_1170_MONOMER.
- a 3R-hydroxypimelyl-[acp] methyl ester <=> an enoylpimelyl-[acp] methyl ester + H2O in the intracellular. MNXR21511_i (EC 4.2.1.59), no gene assigned.
- H(+) + a cis,cis-delta19,31-3-oxo-C50:2-[acp] + NADPH <=> a cis,cis-delta19,31-3-hydroxyC50:2-[acp] + NADP(+) in the intracellular. MNXR64091_i (EC 1.1.1.100), encoded by MetaCyc_GH52_1170_MONOMER.
- NADPH + a 3-oxo-behenoyl-[acp] <=> NADP(+) + a (R)-3-hydroxybehenoyl-[acp] in the intracellular. MNXR24442_i (EC 1.1.1.100), encoded by MetaCyc_GH52_1170_MONOMER.
- H2O + a trans-docos-2-enoyl-[acp] <=> a (R)-3-hydroxybehenoyl-[acp] in the intracellular. MNXR24505_i (EC 4.2.1.-), no gene assigned.
- H(+) + a cis,cis-delta5,23-3-oxo-C42:2-[acp] + NADPH <=> a cis,cis-delta5,23-3-hydroxyC42:2-[acp] + NADP(+) in the intracellular. MNXR64024_i (EC 1.1.1.100), encoded by MetaCyc_GH52_1170_MONOMER.
- H(+) + a cis,cis-delta15,33-3-oxo-C52:2-[acp] + NADPH <=> a cis,cis-delta15,33-3-hydroxy C52:2-[acp] + NADP(+) in the intracellular. MNXR64017_i (EC 1.1.1.100), encoded by MetaCyc_GH52_1170_MONOMER.
- H(+) + a 3-oxo-stearoyl-[acp] + NADPH <=> a (R)-3-hydroxystearoyl-[acp] + NADP(+) in the intracellular. MNXR23932_i (EC 1.1.1.100), encoded by MetaCyc_GH52_1170_MONOMER.
- a trans-octadec-2-enoyl-[acp] + H2O <=> a (R)-3-hydroxystearoyl-[acp] in the intracellular. MNXR23933_i (EC 4.2.1.59), no gene assigned.
- H(+) + a cis-delta5-3-oxo-C24:1-[acp] + NADPH <=> a cis-delta5-3-hydroxyC24:1-[acp] + NADP(+) in the intracellular. MNXR64080_i (EC 1.1.1.100), encoded by MetaCyc_GH52_1170_MONOMER.
- H(+) + an enoylglutaryl-[acp] methyl ester + NADPH <=> a glutaryl-[acp] methyl ester + NADP(+) in the intracellular. MNXR21508_i (EC 1.3.1.10), no gene assigned.
- a 3-oxo-pimelyl-[acp] methyl ester + CO(2) + holo-[acyl-carrier protein] <=> a glutaryl-[acp] methyl ester + a malonyl-[acp] in the intracellular. MNXR37413_i (EC 2.3.1.41), no gene assigned.
- CO(2) + a 3-oxo-hexanoyl-[acp] + holo-[acyl-carrier protein] <=> a butyryl-[acp] + a malonyl-[acp] in the intracellular. MNXR37880_i (EC 2.3.1.41), encoded by MetaCyc_GH52_804_MONOMER.
- H(+) + a butyryl-[acp] + malonyl-CoA <=> CoA + CO(2) + a 3-oxo-hexanoyl-[acp] in the intracellular. MNXR63792_i (EC 2.3.1.41), encoded by MetaCyc_GH52_804_MONOMER.
- H(+) + NADPH + a 3-oxo-hexanoyl-[acp] <=> an (R)-3-hydroxyhexanoyl-[acp] + NADP(+) in the intracellular. MNXR23864_i (EC 1.1.1.100), encoded by MetaCyc_GH52_1170_MONOMER.
- H2O + a trans hex-2-enoyl-[acp] <=> an (R)-3-hydroxyhexanoyl-[acp] in the intracellular. MNXR23865_i (EC 4.2.1.59), no gene assigned.
- H(+) + a cis,cis-delta7,25-3-oxo-C44:2-[acp] + NADPH <=> a cis,cis-delta7,25-3-hydroxyC44:2-[acp] + NADP(+) in the intracellular. MNXR64056_i (EC 1.1.1.100), encoded by MetaCyc_GH52_1170_MONOMER.
- H(+) + NADPH + a 3-oxo-docosapentaenoyl [acp] <=> NADP(+) + 3R-hydroxy-docosapentaenoyl [acp] in the intracellular. MNXR62742_i (EC 1.1.1.100), encoded by MetaCyc_GH52_1170_MONOMER.
- H(+) + a 3-oxo-cis-Δ9-hexadecenoyl-[acp] + NADPH <=> a 3R-hydroxy cis Δ9-hexadecenoyl-[acp] + NADP(+) in the intracellular. MNXR20969_i (EC 1.1.1.100), encoded by MetaCyc_GH52_1170_MONOMER.
- a 3R-hydroxy cis Δ9-hexadecenoyl-[acp] <=> a trans-Δ3-cis-Δ9-hexadecenoyl-[acp] + H2O in the intracellular. MNXR20970_i (EC 4.2.1.59), no gene assigned.
- H(+) + a trans-Δ3-cis-Δ9-hexadecenoyl-[acp] + NADPH <=> NADP(+) + a palmitoleoyl-[acp] in the intracellular. MNXR20971_i (EC 1.3.1.10), no gene assigned.
- H2O + a palmitoleoyl-[acp] <=> H(+) + holo-[acyl-carrier protein] + palmitoleate in the intracellular. MNXR37888_i (EC 3.1.2.14), no gene assigned.
- a palmitoyl-[acp] + a malonyl-[acp] <=> a 3-oxo-stearoyl-[acp] + CO(2) + holo-[acyl-carrier protein] in the intracellular. RXN3O-1803, encoded by MetaCyc_GH52_804_MONOMER.
- H(+) + a palmitoyl-[acp] + malonyl-CoA <=> a 3-oxo-stearoyl-[acp] + CoA + CO(2) in the intracellular. MNXR63788_i (EC 2.3.1.41), encoded by MetaCyc_GH52_804_MONOMER.
- H(+) + a decanoyl-[acp] + malonyl-CoA <=> CoA + CO(2) + a 3-oxo-dodecanoyl-[acp] in the intracellular. MNXR63795_i (EC 2.3.1.41), encoded by MetaCyc_GH52_804_MONOMER.
- CO(2) + a 3-oxo-dodecanoyl-[acp] + holo-[acyl-carrier protein] <=> a decanoyl-[acp] + a malonyl-[acp] in the intracellular. MNXR37883_i (EC 2.3.1.41), encoded by MetaCyc_GH52_804_MONOMER.
- H(+) + NADH(2-) + a trans-Δ2-decenoyl-[acp] <=> a decanoyl-[acp] + NAD(+) in the intracellular. MNXR23951_i (EC 1.3.1.9), no gene assigned.
- H(+) + NADH(2-) + propanoyl-CoA <=> CoA + NAD(+) + propanal in the intracellular. MNXR62675_i (EC 1.2.1.-), encoded by MetaCyc_GH52_1501_MONOMER.
- 5,6,7,8-tetrahydrobiopterin + NAD(+) <=> H(+) + NADH(2-) + 7,8-dihydrobiopterin in the intracellular. MNXR37719_i (EC 1.5.1.-), no gene assigned.
- 4a-hydroxytetrahydrobiopterin <=> H2O + 7,8-dihydrobiopterin in the intracellular. MNXR37718_i (EC 4.2.1.96), encoded by MetaCyc_GH52_2036_MONOMER.
- H(+) + NADH(2-) + an oxidized electron acceptor <=> AH2 + NAD(+) in the intracellular. NADH:acceptor oxidoreductase (EC 1.6.99.3, 1.6.99.5), encoded by MetaCyc_GH52_2112_MONOMER or MetaCyc_GH52_3556_MONOMER or MetaCyc_GH52_3558_MONOMER.
- 2 H2O + chlorite + an oxidized electron acceptor <=> H(+) + perchlorate + AH2 in the intracellular. MNXR62396_i (EC 1.97.1.-), encoded by MetaCyc_GH52_1856_MONOMER.
- H(+) + H2O + chlorite + an oxidized electron acceptor <=> AH2 + chlorate in the intracellular. Chlorite:acceptor oxidoreductase (EC 1.97.1.1), no gene assigned.
- pyruvate + AH2 <=> (S)-lactate + an oxidized electron acceptor in the intracellular. MNXR62000_i, encoded by MetaCyc_GH52_532_MONOMER.
- H(+) + formate + an oxidized electron acceptor <=> CO(2) + AH2 in the intracellular. formate:acceptor oxidoreductase (EC 1.1.99.33), encoded by MetaCyc_GH52_512_MONOMER.
- 2 H2O + linoleate + an oxidized electron acceptor <=> AH2 + oleate + dioxygen in the intracellular. MNXR58323_i (EC 1.14.19.-, 1.14.19.6), encoded by MetaCyc_GH52_2105_MONOMER.
- pyruvate + AH2 <=> (R)-lactate + an oxidized electron acceptor in the intracellular. (R)-2-hydroxy-acid:acceptor 2-oxidoreductase (EC 1.1.99.6), encoded by MetaCyc_GH52_439_MONOMER.
- 2 H(+) + 2-iminoacetate + 5'-deoxyadenosine + L-methionine zwitterion + 4-methylphenol + an oxidized electron acceptor <=> S-adenosyl-L-methionine + AH2 + L-tyrosine zwitterion in the intracellular. MNXR57578_i (EC 4.1.99.19), no gene assigned.
- 2 H2O + an oxidized electron acceptor <=> hydrogen peroxide + AH2 in the intracellular. donor:hydrogen-peroxide oxidoreductase (EC 1.11.1.16, 1.11.1.21, 1.11.1.7), encoded by MetaCyc_GH52_1745_MONOMER.
- H(+) + 2-acetyllactate + an oxidized electron acceptor <=> CO(2) + butane-2,3-dione + AH2 in the intracellular. MNXR63289_i, no gene assigned.
- 2 H(+) + ascorbate + an oxidized electron acceptor <=> AH2 + Ascorbate radical in the intracellular. MNXR62255_i, no gene assigned.
- H(+) + NADPH + an oxidized electron acceptor <=> AH2 + NADP(+) in the intracellular. NADPH:acceptor oxidoreductase (EC 1.6.99.1, 1.6.99.6), encoded by MetaCyc_GH52_3640_MONOMER.